One subsystem of SRR9220072.asm1 (Gibbons-Lab/2021_microbiome_course_data), a genome-scale metabolic model of an organism or community that the file does not name: 95 reactions and 43 genes.
The model file names no subsystems; reactions are grouped by the subsystem or pathway that their identifiers have in BiGG, VMH, KEGG or MetaCyc, so a group may be only a fragment of its pathway.

1. 3'-nucleotidase (UMP) (periplasm), EC 3.1.3.6
   3 UMP + H2O → Phosphate + Uridine  (periplasm)
   Genes: k141_14_9

2. 3'-nucleotidase (CMP) (periplasm), EC 3.1.3.6
   3 CMP + H2O → Cytidine + Phosphate  (periplasm)
   Genes: k141_14_9

3. 3'-nucleotidase (AMP) (periplasm), EC 3.1.3.6
   3 AMP + H2O → Adenosine + Phosphate  (periplasm)
   Genes: k141_14_9

4. 3'-nucleotidase (GMP) (periplasm), EC 3.1.3.6
   Guanosine 3 phosphate + H2O → Guanosine + Phosphate  (periplasm)
   Genes: k141_14_9

5. Adenylate kinase, EC 2.7.4.3
   AMP + ATP ⇌ 2 ADP  (cytosol)
   Genes: k141_20_382

6. Adentylate kinase (GTP), EC 2.7.4.10, 2.7.4.4
   AMP + GTP ⇌ ADP + GDP  (cytosol)
   Genes: k141_19_81 or k141_20_382

7. Adenylate cyclase, EC 4.6.1.1
   ATP → CAMP + Diphosphate  (cytosol)
   Genes: k141_20_412

8. 3',5'-cyclic-nucleotide phosphodiesterase, EC 3.1.4.17, 3.1.4.53
   CAMP + H2O → AMP + H+  (cytosol)
   Genes: k141_20_446

9. Adenosine kinase, EC 2.7.1.20, 2.7.1.74
   Adenosine + ATP → ADP + AMP + H+  (cytosol)
   Genes: k141_20_382

10. Ap4A synthetase, EC 2.7.7
   2 ATP + H+ → P1,P4-Bis(5'-adenosyl) tetraphosphate + Diphosphate  (cytosol)
   Genes: k141_20_420

11. Ap4A hydrolase, EC 3.6.1.41
   P1,P4-Bis(5'-adenosyl) tetraphosphate + H2O → 2 ADP + 2 H+  (cytosol)

12. ATP amine hydrolysis (spontaneous), EC 3.5.4.17, 3.5.4.18
   ATP + H2O + H+ → ITP + Ammonium  (cytosol)
   Genes: none (spontaneous)

13. Adentylate kinase (ITP)
   AMP + ITP ⇌ ADP + IDP  (cytosol)
   Genes: k141_20_382

14. Nucleoside triphosphate pyrophosphorylase (itp), EC 3.6.1.-, 3.6.1.8, 3.6.1.9
   H2O + ITP → H+ + IMP + Diphosphate  (cytosol)
   Genes: k141_19_391 or k141_20_261

15. Cytosine deaminase, EC 3.5.4.1
   Cytosine + H2O + H+ → Ammonium + Uracil  (cytosol)
   Genes: k141_19_118

16. Dihydrouracil dehydrogenase (NAD), EC 1.3.1.1
   5,6-dihydrouracil + NAD+ ⇌ H+ + NADH + Uracil  (cytosol)
   Genes: k141_20_69

17. Deoxyuridine phosphorylase, EC 2.4.2.1, 2.4.2.2, 2.4.2.3, 2.4.2.4
   Deoxyuridine + Phosphate ⇌ 2-Deoxy-D-ribose 1-phosphate + Uracil  (cytosol)

18. Purine-nucleoside phosphorylase (Deoxyguanosine), EC 2.4.2.1, 2.4.2.4
   Deoxyguanosine + Phosphate ⇌ 2-Deoxy-D-ribose 1-phosphate + Guanine  (cytosol)

19. Purine-nucleoside phosphorylase (Deoxyinosine), EC 2.4.2.1, 2.4.2.4
   Deoxyinosine + Phosphate ⇌ 2-Deoxy-D-ribose 1-phosphate + Hypoxanthine  (cytosol)

20. Thymidine phosphorylase, EC 2.4.2.2, 2.4.2.4
   Phosphate + Thymidine ⇌ 2-Deoxy-D-ribose 1-phosphate + Thymine  (cytosol)

21. Hypoxanthine phosphoribosyltransferase (Hypoxanthine), EC 2.4.2.8
   Hypoxanthine + 5-Phospho-alpha-D-ribose 1-diphosphate → IMP + Diphosphate  (cytosol)
   Genes: k141_20_453

22. Purine-nucleoside phosphorylase (Inosine), EC 2.4.2.1, 2.4.2.15
   Inosine + Phosphate ⇌ Hypoxanthine + Alpha-D-Ribose 1-phosphate  (cytosol)

23. Purine-nucleoside phosphorylase (Adenosine), EC 2.4.2.1
   Adenosine + Phosphate ⇌ Adenine + Alpha-D-Ribose 1-phosphate  (cytosol)
   Genes: k141_20_309

24. Adenine phosphoribosyltransferase, EC 2.4.2.7, 2.4.2.8
   Adenine + 5-Phospho-alpha-D-ribose 1-diphosphate → AMP + Diphosphate  (cytosol)
   Genes: k141_19_444 or k141_20_453

25. Purine-nucleoside phosphorylase (Xanthosine), EC 2.4.2.-, 2.4.2.1
   Phosphate + Xanthosine ⇌ Alpha-D-Ribose 1-phosphate + Xanthine  (cytosol)

26. Xanthine phosphoribosyltransferase, EC 2.4.2.22, 2.4.2.8
   5-Phospho-alpha-D-ribose 1-diphosphate + Xanthine → Diphosphate + Xanthosine 5'-phosphate  (cytosol)
   Genes: k141_19_256 or k141_20_453

27. Guanine deaminase, EC 3.5.4.3
   Guanine + H2O + H+ → Ammonium + Xanthine  (cytosol)
   Genes: k141_8_11

28. Guanine phosphoribosyltransferase, EC 2.4.2.22, 2.4.2.7, 2.4.2.8
   Guanine + 5-Phospho-alpha-D-ribose 1-diphosphate → GMP + Diphosphate  (cytosol)
   Genes: k141_19_444 or k141_20_453

29. Guanylate kinase (GMP:ATP), EC 2.7.4.8
   ATP + GMP ⇌ ADP + GDP  (cytosol)
   Genes: k141_19_81

30. Uracil phosphoribosyltransferase, EC 2.4.2.9
   5-Phospho-alpha-D-ribose 1-diphosphate + Uracil → Diphosphate + UMP  (cytosol)
   Genes: k141_20_150

31. 5'-nucleotidase (UMP), EC 3.1.3.5
   H2O + UMP → Phosphate + Uridine  (cytosol)
   Genes: k141_19_87

32. UMP kinase, EC 2.7.4.14, 2.7.4.22, 2.7.4.4
   ATP + UMP ⇌ ADP + UDP  (cytosol)
   Genes: k141_19_436 or k141_19_468 or (k141_19_436 and k141_19_468)

33. Cytidylate kinase (CMP), EC 2.7.4.14, 2.7.4.25
   ATP + CMP ⇌ ADP + CDP  (cytosol)
   Genes: k141_19_436

34. Nucleoside-diphosphate kinase (ATP:CDP), EC 2.7.4.6
   ATP + CDP ⇌ ADP + CTP  (cytosol)
   Genes: k141_20_382

35. Nucleoside-triphosphatase (CTP), EC 3.6.1.15, 3.6.1.5
   CTP + H2O → CDP + H+ + Phosphate  (cytosol)
   Genes: k141_20_262

36. Pyruvate kinase(4), EC 2.7.1.40
   CDP + H+ + Phosphoenolpyruvate → CTP + Pyruvate  (cytosol)
   Genes: k141_19_238

37. Nucleoside triphosphate pyrophosphorylase (ctp), EC 3.6.1.65, 3.6.1.8, 3.6.1.9
   CTP + H2O → CMP + H+ + Diphosphate  (cytosol)
   Genes: k141_19_391

38. Ribonucleoside triphosphate reductase  CTP, EC 1.17.4.2
   CTP + Reduced thioredoxin → DCTP + H2O + Oxidized thioredoxin  (cytosol)
   Genes: k141_11_251 or k141_16_60 or (k141_11_250 and k141_11_251)

39. DCTP deaminase, EC 3.5.4.13
   DCTP + H2O + H+ → DUTP + Ammonium  (cytosol)
   Genes: k141_8_14

40. DUTP diphosphatase, EC 3.6.1.-, 3.6.1.23, 3.6.1.9
   DUTP + H2O → DUMP + H+ + Diphosphate  (cytosol)
   Genes: k141_11_116 or k141_11_36 or k141_19_391 or k141_20_261

41. 5'-nucleotidase (dUMP), EC 3.1.3.5, 3.1.3.89
   DUMP + H2O → Deoxyuridine + Phosphate  (cytosol)
   Genes: k141_19_87

42. Thymidylate synthase, EC 2.1.1.45
   DUMP + 5,10-Methylenetetrahydrofolate → 7,8-Dihydrofolate + DTMP  (cytosol)
   Genes: k141_20_432

43. DTMP kinase, EC 2.7.4.12, 2.7.4.13, 2.7.4.9
   ATP + DTMP ⇌ ADP + DTDP  (cytosol)
   Genes: k141_20_193

44. Nucleoside-diphosphate kinase (ATP:dTDP), EC 2.7.4.6
   ATP + DTDP ⇌ ADP + DTTP  (cytosol)
   Genes: k141_20_382

45. Nucleoside triphosphate pyrophosphorylase (dttp), EC 3.6.1.19, 3.6.1.9
   DTTP + H2O → DTMP + H+ + Diphosphate  (cytosol)
   Genes: k141_11_116 or k141_19_391

46. 5'-nucleotidase (dTMP), EC 3.1.3.35, 3.1.3.5, 3.1.3.89
   DTMP + H2O → Phosphate + Thymidine  (cytosol)
   Genes: k141_19_87

47. Thymidine kinase (ATP:thymidine), EC 2.7.1.145, 2.7.1.21
   ATP + Thymidine → ADP + DTMP + H+  (cytosol)
   Genes: k141_20_193

48. Uridylate kinase (dUMP), EC 2.7.4.13, 2.7.4.4, 2.7.4.9
   ATP + DUMP ⇌ ADP + DUDP  (cytosol)
   Genes: k141_19_436 or k141_19_468 or k141_20_193

49. Nucleoside-diphosphate kinase (ATP:dUDP), EC 2.7.4.6
   ATP + DUDP ⇌ ADP + DUTP  (cytosol)
   Genes: k141_20_382

50. Nucleoside-diphosphate kinase (ATP:dCDP), EC 2.7.4.6
   ATP + DCDP ⇌ ADP + DCTP  (cytosol)
   Genes: k141_20_382

51. Nucleoside triphosphate pyrophosphorylase (dctp), EC 3.6.1.12, 3.6.1.65, 3.6.1.9
   DCTP + H2O → DCMP + H+ + Diphosphate  (cytosol)
   Genes: k141_11_116 or k141_19_391

52. Cytidylate kinase (dCMP), EC 2.7.4.13, 2.7.4.14, 2.7.4.25
   ATP + DCMP ⇌ ADP + DCDP  (cytosol)
   Genes: k141_19_436

53. Ribonucleoside-triphosphate reductase (CTP) (flavodoxin)
   CTP + Flavodoxin (reduced) - obsolete → DCTP + Flavodoxin (oxidized) - obsolete + H2O  (cytosol)
   Genes: k141_11_251 or (k141_11_250 and k141_11_251)

54. Ribonucleoside-diphosphate reductase (CDP), EC 1.17.4.1
   CDP + Reduced thioredoxin → DCDP + H2O + Oxidized thioredoxin  (cytosol)
   Genes: k141_16_60 or k141_19_300 or (k141_19_300 and k141_19_302)

55. Ribonucleoside-diphosphate reductase (CDP) (glutaredoxin)
   CDP + Glutaredoxin (reduced) → DCDP + Glutaredoxin (oxidized) + H2O  (cytosol)
   Genes: k141_19_300 and k141_19_302

56. Diguanylate cyclase
   2 GTP → Cyclic diguanosine monophosphate + 2 Diphosphate  (cytosol)
   Genes: k141_17_43 or k141_19_134 or k141_19_140 or k141_20_311 or k141_20_446

57. GTP diphosphohydrolase, EC 3.6.1.5
   GTP + 2 H2O → GMP + 2 H+ + 2 Phosphate  (cytosol)
   Genes: k141_11_35

58. GTP amine hydrolysis (spontaneous)
   GTP + H2O + H+ → Ammonium + XTP  (cytosol)
   Genes: none (spontaneous)

59. Nucleoside triphosphate pyrophosphorylase (xtp), EC 3.6.1.-, 3.6.1.66
   H2O + XTP → H+ + Diphosphate + Xanthosine 5'-phosphate  (cytosol)
   Genes: k141_19_391 or k141_20_261

60. Guanylate cyclase, EC 4.6.1.1, 4.6.1.2
   GTP → 3',5'-Cyclic GMP + Diphosphate  (cytosol)
   Genes: k141_17_43 or k141_19_134 or k141_20_446

61. 3',5'-cyclic-nucleotide phosphodiesterase, EC 3.1.4.17, 3.1.4.35
   3',5'-Cyclic GMP + H2O → GMP + H+  (cytosol)
   Genes: k141_17_43 or k141_20_446

62. Inosine hydrolase, EC 3.2.2.1, 3.2.2.2, 3.2.2.8
   H2O + Inosine → Hypoxanthine + D-Ribose  (cytosol)
   Genes: k141_13_29 or k141_19_58

63. Linear diguanylate phosphodiesterase
   5-Phosphoguanylyl(3->5)guanosine + H2O → 2 GMP + H+  (cytosol)
   Genes: k141_17_43

64. Nucleoside-diphosphate kinase (ATP:GDP), EC 2.7.4.6
   ATP + GDP ⇌ ADP + GTP  (cytosol)
   Genes: k141_20_382

65. Nucleoside-diphosphate kinase (ATP:UDP), EC 2.7.4.6
   ATP + UDP ⇌ ADP + UTP  (cytosol)
   Genes: k141_20_382

66. Nucleoside triphosphate pyrophosphorylase (utp), EC 3.6.1.8, 3.6.1.9
   H2O + UTP → H+ + Diphosphate + UMP  (cytosol)
   Genes: k141_19_391 or k141_20_261

67. Ribonucleoside triphosphate reductase  UTP, EC 1.17.4.2
   Reduced thioredoxin + UTP → DUTP + H2O + Oxidized thioredoxin  (cytosol)
   Genes: k141_11_251 or k141_16_60 or (k141_11_250 and k141_11_251)

68. Ribonucleoside-triphosphate reductase (UTP) (flavodoxin)
   Flavodoxin (reduced) - obsolete + UTP → DUTP + Flavodoxin (oxidized) - obsolete + H2O  (cytosol)
   Genes: k141_11_251 or (k141_11_250 and k141_11_251)

69. Nicotinate-nucleotide adenylyltransferase, EC 2.7.7.1, 2.7.7.18
   ATP + H+ + Nicotinate D-ribonucleotide ⇌ Deamino-NAD+ + Diphosphate  (cytosol)
   Genes: k141_19_476

70. 5'-nucleotidase (UMP), EC 3.1.3.5
   H2O + UMP → Phosphate + Uridine  (periplasm)
   Genes: k141_14_9

71. Nucleoside-triphosphatase (GTP), EC 3.6.1.15, 3.6.1.5, 3.6.5.1, 3.6.5.2, 3.6.5.3, 3.6.5.4, 3.6.5.5, 3.6.5.6
   GTP + H2O → GDP + H+ + Phosphate  (cytosol)
   Genes: k141_11_144 or k141_19_74 or k141_20_392 or (k141_19_74 and k141_19_75)

72. Nucleoside triphosphate pyrophosphorylase (gtp), EC 3.6.1.-, 3.6.1.8, 3.6.1.9
   GTP + H2O → GMP + H+ + Diphosphate  (cytosol)
   Genes: k141_19_300 or k141_19_391 or k141_20_261

73. Nucleoside triphosphate pyrophosphorylase (atp), EC 3.6.1.8, 3.6.1.9
   ATP + H2O → AMP + H+ + Diphosphate  (cytosol)
   Genes: k141_19_391

74. Pyruvate kinase(2), EC 2.7.1.40
   H+ + Phosphoenolpyruvate + UDP → Pyruvate + UTP  (cytosol)
   Genes: k141_19_238

75. Pyruvate kinase(3), EC 2.7.1.40
   GDP + H+ + Phosphoenolpyruvate → GTP + Pyruvate  (cytosol)
   Genes: k141_19_238

76. Ribonucleoside-diphosphate reductase (ADP), EC 1.17.4.1
   ADP + Reduced thioredoxin → DADP + H2O + Oxidized thioredoxin  (cytosol)
   Genes: k141_16_60 or k141_19_300 or (k141_19_300 and k141_19_302)

77. Deoxyadenylate kinase, EC 2.7.4.11, 2.7.4.13, 2.7.4.3
   ATP + DAMP ⇌ ADP + DADP  (cytosol)
   Genes: k141_20_382

78. Nucleoside-diphosphate kinase (ATP:dADP), EC 2.7.4.6
   ATP + DADP ⇌ ADP + DATP  (cytosol)
   Genes: k141_20_382

79. DATP amine hydrolysis (spontaneous)
   DATP + H2O + H+ → DITP(4-) + Ammonium  (cytosol)
   Genes: none (spontaneous)

80. Nucleoside triphosphate pyrophosphorylase (ditp), EC 3.6.1.-, 3.6.1.66
   DITP(4-) + H2O → DIMP C10H12N4O7P + H+ + Diphosphate  (cytosol)
   Genes: k141_19_391 or k141_20_261

81. 5'-nucleotidase (dIMP)
   DIMP C10H12N4O7P + H2O → Deoxyinosine + Phosphate  (cytosol)

82. Nucleoside triphosphate pyrophosphorylase (datp), EC 3.6.1.19, 3.6.1.9
   DATP + H2O → DAMP + H+ + Diphosphate  (cytosol)
   Genes: k141_19_391

83. Ribonucleoside-diphosphate reductase (ADP) (glutaredoxin)
   ADP + Glutaredoxin (reduced) → DADP + Glutaredoxin (oxidized) + H2O  (cytosol)
   Genes: k141_19_300 and k141_19_302

84. Ribonucleoside-diphosphate reductase (GDP), EC 1.17.4.1
   GDP + Reduced thioredoxin → DGDP + H2O + Oxidized thioredoxin  (cytosol)
   Genes: k141_16_60 or k141_19_300 or (k141_19_300 and k141_19_302)

85. Deoxyguanylate kinase (dGMP:ATP), EC 2.7.4.12, 2.7.4.13, 2.7.4.8
   ATP + DGMP ⇌ ADP + DGDP  (cytosol)
   Genes: k141_19_81

86. Nucleoside-diphosphate kinase (ATP:dGDP), EC 2.7.4.6
   ATP + DGDP ⇌ ADP + DGTP  (cytosol)
   Genes: k141_20_382

87. Nucleoside triphosphate pyrophosphorylase (dgtp), EC 3.6.1.-, 3.6.1.19, 3.6.1.9
   DGTP + H2O → DGMP + H+ + Diphosphate  (cytosol)
   Genes: k141_19_391 or k141_20_261

88. Ribonucleoside-diphosphate reductase (GDP) (glutaredoxin)
   GDP + Glutaredoxin (reduced) → DGDP + Glutaredoxin (oxidized) + H2O  (cytosol)
   Genes: k141_19_300 and k141_19_302

89. Ribonucleoside-diphosphate reductase (UDP), EC 1.17.4.1
   Reduced thioredoxin + UDP → DUDP + H2O + Oxidized thioredoxin  (cytosol)
   Genes: k141_16_60 or k141_19_300 or k141_19_391 or (k141_19_300 and k141_19_302)

90. Ribonucleoside-diphosphate reductase (UDP) (glutaredoxin)
   Glutaredoxin (reduced) + UDP → DUDP + Glutaredoxin (oxidized) + H2O  (cytosol)
   Genes: k141_19_300 and k141_19_302

91. Ribonucleoside triphosphate reductase  ATP, EC 1.17.4.2
   ATP + Reduced thioredoxin → DATP + H2O + Oxidized thioredoxin  (cytosol)
   Genes: k141_11_251 or k141_16_60 or (k141_11_250 and k141_11_251)

92. Ribonucleoside-triphosphate reductase (ATP) (flavodoxin)
   ATP + Flavodoxin (reduced) - obsolete → DATP + Flavodoxin (oxidized) - obsolete + H2O  (cytosol)
   Genes: k141_11_251 or (k141_11_250 and k141_11_251)

93. Ribonucleoside triphosphate reductase  GTP, EC 1.17.4.2
   GTP + Reduced thioredoxin → DGTP + H2O + Oxidized thioredoxin  (cytosol)
   Genes: k141_11_251 or k141_16_60 or (k141_11_250 and k141_11_251)

94. Ribonucleoside-triphosphate reductase (GTP) (flavodoxin)
   Flavodoxin (reduced) - obsolete + GTP → DGTP + Flavodoxin (oxidized) - obsolete + H2O  (cytosol)
   Genes: k141_11_251 or (k141_11_250 and k141_11_251)

95. Xanthosine hydrolase, EC 3.2.2.1
   H2O + Xanthosine → D-Ribose + Xanthine  (cytosol)
   Genes: k141_19_58

Genes: k141_14_9, k141_20_382, k141_19_81, k141_20_412, k141_19_444, k141_20_453, k141_20_420, k141_19_118, k141_19_436, k141_8_14, k141_17_43, k141_19_134, k141_19_140, k141_20_311, k141_20_446, k141_20_193, k141_20_69, k141_11_116, k141_11_36, k141_19_391, k141_20_261, k141_11_35, k141_8_11, k141_13_29, k141_19_58, k141_19_476, k141_19_87, k141_11_144, k141_19_74, k141_20_392, k141_19_75, k141_20_262, k141_19_300, k141_20_309, k141_19_238, k141_16_60, k141_19_302, k141_11_251, k141_11_250, k141_20_432, k141_19_468, k141_20_150, k141_19_256

Subsystem: Nucleotide Salvage Pathway